Milne2011 - Genome-scale metabolic network of Clostridium beijerinckii (iCB925) (MathCancer/PhysiCell): Anaplerotic Reactions
Organism: an organism or community that the file does not name
4 reactions and 5 genes.
The model file names no subsystems; reactions are grouped by the subsystem or pathway that their identifiers have in BiGG, VMH, KEGG or MetaCyc, so a group may be only a fragment of its pathway.

reaction | equation | compartment | EC | gene rule | PMID
Malic enzyme (NAD) | mal-L + nad => co2 + nadh + pyr | cytoplasm | 1.1.1.38, 1.1.1.39 | Cbei_4008 or Cbei_5075 | -
Malic enzyme (NADP) | mal-L + nadp => co2 + nadph + pyr | cytoplasm | 1.1.1.40 | Cbei_4008 or Cbei_5075 | -
Inorganic diphosphatase | h2o + ppi => h + 2 pi | cytoplasm | 3.6.1.1 | Cbei_5050 or Cbei_4245 | -
Phosphoenolpyruvate carboxykinase | atp + oaa => adp + co2 + pep | cytoplasm | 4.1.1.49 | Cbei_1025 | -

Genes: Cbei_4008, Cbei_5075, Cbei_5050, Cbei_4245, Cbei_1025